One subsystem of Roseibacterium-elongatum (paromita98/RECONSTRUCTION-OF-GENOME-SCALE-METABOLIC-MODEL), a genome-scale metabolic model of Roseicyclus elongatus: 3 reactions and 4 genes.

reaction | equation | compartment | EC | gene rule | PMID
malonyl-CoA carboxy-lyase (acetyl-CoA-forming) | H+ + Malonyl-CoA -> CO2 + Acetyl-CoA | cytosol | 4.1.1.9 | NZ_CP004372_1_2315395_2316645 or NZ_CP004372_1_2865017_2863818 | -
Methylmalonyl-CoA carboxy-lyase | Methylmalonyl-CoA -> CO2 + Propionyl-CoA | cytosol | 4.1.1.9 | NZ_CP004372_1_2315395_2316645 or NZ_CP004372_1_2865017_2863818 | -
methylmalonyl-CoA carboxy-lyase | H+ + L-methylmalonyl-CoA -> CO2 + Propionyl-CoA | cytosol | 4.1.1.9 | NZ_CP004372_1_184036_182570 or NZ_CP004372_1_2315395_2316645 or NZ_CP004372_1_273544_272018 or NZ_CP004372_1_2865017_2863818 | -

Genes: NZ_CP004372_1_2315395_2316645, NZ_CP004372_1_2865017_2863818, NZ_CP004372_1_184036_182570, NZ_CP004372_1_273544_272018

Subsystem: curacin A biosynthesis